AGORA2 Escherichia coli KTE211: Peptide metabolism
Organism: Escherichia coli KTE211
18 reactions and 9 genes.

1. Hydrolysis of L-alanyl-L-aspartate (ALAASP1c), EC 3.4.11.23
   L-alanyl-L-aspartate + H2O <-> L-alanine + L-aspartate  (cytosol)
   Genes: (WP_001018194.1 or A15W_RS19680) or A15W_RS21465 or A15W_RS08795 or A15W_RS15565 or A15W_RS18645 or A15W_RS16070 or A15W_RS08200 or (A15W_RS16070 or A15W_RS20895)

2. Hydrolysis of L-alanyl-L-glutamine (ALAGLN1c), EC 3.4.11.23
   L-alanyl-L-glutamine + H2O <-> L-alanine + L-glutamine  (cytosol)
   Genes: (WP_001018194.1 or A15W_RS19680) or A15W_RS21465 or A15W_RS08795 or A15W_RS15565 or A15W_RS18645 or A15W_RS16070 or A15W_RS08200 or (A15W_RS20895 or A15W_RS16070)

3. Hydrolysis of L-alanyl-L-glutamate (ALAGLU1c), EC 3.4.11.23
   L-alanyl-L-glutamate + H2O <-> L-alanine + L-glutamate  (cytosol)
   Genes: (WP_001018194.1 or A15W_RS19680) or A15W_RS21465 or A15W_RS08795 or A15W_RS15565 or A15W_RS18645 or A15W_RS16070 or A15W_RS08200 or (A15W_RS20895 or A15W_RS16070)

4. Hydrolysis of L-alanylglycine (ALAGLY1c), EC 3.4.11.23
   L-alanylglycine + H2O <-> L-alanine + Glycine  (cytosol)
   Genes: (A15W_RS19680 or WP_001018194.1) or A15W_RS21465 or A15W_RS08795 or A15W_RS15565 or A15W_RS18645 or A15W_RS16070 or A15W_RS08200 or (A15W_RS16070 or A15W_RS20895)

5. Hydrolysis of L-alanyl-L-histidine (ALAHIS1c), EC 3.4.11.23
   L-alanyl-L-histidine + H2O <-> L-alanine + L-histidine  (cytosol)
   Genes: (A15W_RS19680 or WP_001018194.1) or A15W_RS21465 or A15W_RS08795 or A15W_RS15565 or A15W_RS18645 or A15W_RS16070 or A15W_RS08200 or (A15W_RS20895 or A15W_RS16070)

6. Hydrolysis of L-alanyl-L-leucine (ALALEU1c), EC 3.4.11.23
   L-alanyl-L-leucine + H2O <-> L-alanine + L-leucine  (cytosol)
   Genes: (WP_001018194.1 or A15W_RS19680) or A15W_RS21465 or A15W_RS08795 or A15W_RS15565 or A15W_RS18645 or A15W_RS16070 or A15W_RS08200 or (A15W_RS20895 or A15W_RS16070)

7. Hydrolysis of L-alanyl-L-threonine (ALATHR1c), EC 3.4.11.23
   L-alanyl-L-threonine + H2O <-> L-alanine + L-threonine  (cytosol)
   Genes: (WP_001018194.1 or A15W_RS19680) or A15W_RS21465 or A15W_RS08795 or A15W_RS15565 or A15W_RS18645 or A15W_RS16070 or A15W_RS08200 or (A15W_RS20895 or A15W_RS16070)

8. Hydrolysis of L-methionyl-L-alanine (METALA1c), EC 3.4.11.23
   H2O + L-methionyl-L-alanine <-> L-alanine + L-methionine  (cytosol)
   Genes: (A15W_RS19680 or WP_001018194.1) or A15W_RS21465 or A15W_RS08795 or A15W_RS15565 or A15W_RS18645 or A15W_RS16070 or A15W_RS08200 or (A15W_RS20895 or A15W_RS16070)

9. Hydrolysis of Glycyl-L-methionine (GLYMET1c), EC 3.4.11.23
   Glycyl-L-methionine + H2O <-> Glycine + L-methionine  (cytosol)
   Genes: (WP_001018194.1 or A15W_RS19680) or A15W_RS21465 or A15W_RS08795 or A15W_RS15565 or A15W_RS18645 or A15W_RS16070 or A15W_RS08200 or (A15W_RS16070 or A15W_RS20895)

10. Hydrolysis of Glycyl-L-asparagine (GLYASN1c), EC 3.4.11.23
   Glycyl-L-asparagine + H2O <-> L-asparagine + Glycine  (cytosol)
   Genes: (WP_001018194.1 or A15W_RS19680) or A15W_RS21465 or A15W_RS08795 or A15W_RS15565 or A15W_RS18645 or A15W_RS16070 or A15W_RS08200 or (A15W_RS20895 or A15W_RS16070)

11. Hydrolysis of Glycyl-L-aspartate (GLYASP1c), EC 3.4.11.23
   Glycyl-L-aspartate + H2O <-> L-aspartate + Glycine  (cytosol)
   Genes: (WP_001018194.1 or A15W_RS19680) or A15W_RS21465 or A15W_RS08795 or A15W_RS15565 or A15W_RS18645 or A15W_RS16070 or A15W_RS08200 or (A15W_RS16070 or A15W_RS20895)

12. Hydrolysis of Glycyl-L-glutamine (GLYGLN1c), EC 3.4.11.23
   Glycyl-L-glutamine + H2O <-> L-glutamine + Glycine  (cytosol)
   Genes: (A15W_RS19680 or WP_001018194.1) or A15W_RS21465 or A15W_RS08795 or A15W_RS15565 or A15W_RS18645 or A15W_RS16070 or A15W_RS08200 or (A15W_RS16070 or A15W_RS20895)

13. Hydrolysis of Glycyl-L-glutamate (GLYGLU1c), EC 3.4.11.23
   Glycyl-L-glutamate + H2O <-> L-glutamate + Glycine  (cytosol)
   Genes: (WP_001018194.1 or A15W_RS19680) or A15W_RS21465 or A15W_RS08795 or A15W_RS15565 or A15W_RS18645 or A15W_RS16070 or A15W_RS08200 or (A15W_RS20895 or A15W_RS16070)

14. Hydrolysis of Glycylleucine (GLYLEUHYDROc), EC 3.4.11.2
   Glycylleucine + H2O <-> Glycine + L-leucine  (cytosol)
   Genes: (A15W_RS19680 or WP_001018194.1) or A15W_RS21465 or A15W_RS08795 or A15W_RS15565 or A15W_RS18645 or A15W_RS16070 or A15W_RS08200 or (A15W_RS16070 or A15W_RS20895)

15. Hydrolysis of Glycylphenylalanine (GLYPHEHYc), EC 3.4.11.2
   Glycylphenylalanine + H2O <-> Glycine + L-phenylalanine  (cytosol)
   Genes: (A15W_RS19680 or WP_001018194.1) or A15W_RS21465 or A15W_RS08795 or A15W_RS15565 or A15W_RS18645 or A15W_RS16070 or A15W_RS08200 or (A15W_RS20895 or A15W_RS16070)

16. Hydrolysis of Prolylglycine (GLYPROPRO1c), EC 3.4.13.18
   Glycylproline + H2O <-> Glycine + L-proline  (cytosol)
   Genes: (WP_001018194.1 or A15W_RS19680) or A15W_RS21465 or A15W_RS08795 or A15W_RS15565 or A15W_RS18645 or A15W_RS16070 or A15W_RS08200 or (A15W_RS20895 or A15W_RS16070)

17. Hydrolysis of Glycyl-L-tyrosine (GLYTYR1c), EC 3.4.11.23
   Glycyl-L-tyrosine + H2O <-> Glycine + L-tyrosine  (cytosol)
   Genes: (A15W_RS19680 or WP_001018194.1) or A15W_RS21465 or A15W_RS08795 or A15W_RS15565 or A15W_RS18645 or A15W_RS16070 or A15W_RS08200 or (A15W_RS16070 or A15W_RS20895)

18. Gly-Cys aminopeptidase (AMPTASEGC)
   Gly-Cys + H2O -> L-cysteine + Glycine  (cytosol)
   Genes: (A15W_RS19680 or WP_001018194.1) or A15W_RS21465 or A15W_RS08795 or A15W_RS15565 or A15W_RS18645 or A15W_RS16070 or A15W_RS08200 or (A15W_RS16070 or A15W_RS20895)